AGORA2 Escherichia coli KTE101: Ascorbate and aldarate metabolism
Organism: Escherichia coli KTE101
7 reactions and 9 genes.

reaction | equation | compartment | EC | gene rule | PMID
2DDPENTHL: 2-Dehydro-3-deoxy-L-arabinonate hydro-lyase | 2-Dehydro-3-deoxy-L-pentonate → 2,5-Dioxopentanoate + H2O | cytosol | 4.2.1.43 | WP_000048190.1 or A1WM_RS18595 | -
ASCBPL: L-ascorbate 6-phosphate lactonase | L-ascorbate-6-phosphate + H2O → 3-keto-L-gulonate-6-phosphate + H+ | cytosol | 3.1.1.- | A1WM_RS07765 | -
GALCTD: galactarate dehydratase | D-Galactarate → 5-Dehydro-4-deoxy-D-glucarate + H2O | cytosol | 4.2.1.42 | A1WM_RS13095 or (A1WM_RS09805 or WP_001226604.1) | -
GLCRAL: 5-dehydro-4-deoxyglucarate aldolase | 5-Dehydro-4-deoxy-D-glucarate → 2-Hydroxy-3-oxopropanoate + Pyruvate | cytosol | 4.1.2.20 | A1WM_RS13105 | -
2DH3DGLCA: 2-dehydro-3-deoxyglucarate aldolase (EC 4.1.2.20) | 2-Hydroxy-3-oxopropanoate + Pyruvate ⇌ 2-Dehydro-3-deoxy-D-glucarate | cytosol | 4.1.2.20 | A1WM_RS13105 | -
GLCRD: glucarate dehydratase | D-glucarate(2-) → 5-Dehydro-4-deoxy-D-glucarate + H2O | cytosol | 4.2.1.40 | WP_000098237.1 or A1WM_RS14910 | -
GLCRHL: D-glucarate hydro-lyase | D-glucarate(2-) → 2-Dehydro-3-deoxy-D-glucarate + H2O | cytosol | 4.2.1.40 | A1WM_RS14910 or WP_000098237.1 | -

Genes: WP_000048190.1, A1WM_RS18595, A1WM_RS13105, A1WM_RS07765, A1WM_RS13095, A1WM_RS09805, WP_001226604.1, WP_000098237.1, A1WM_RS14910